Microbial metabolism in diverse environments - Lactococcus lactis subsp. lactis KLDS 4.0325
KEGG pathway lld01120
Organism: Lactococcus lactis subsp. lactis KLDS 4.0325 (Prokaryotes > Bacteria > Bacilli > Lactococcus)
The steps and any description are KEGG's general ones. This genome's genes are matched to them by orthology.
Class: Pathway map

[Pentose phosphate pathway, oxidative phase, glucose-6P => ribulose-5P (module M00006, complete in this genome)]
(1) beta-D-Glucose 6-phosphate <=> D-Glucono-1,5-lactone 6-phosphate. beta-D-Glucose 6-phosphate + NADP+ <=> D-Glucono-1,5-lactone 6-phosphate + NADPH + H+ (R02736, EC 1.1.1.363, 1.1.1.49). Catalysed by glucose-6-phosphate 1-dehydrogenase: P620_13155. Alternatively: beta-D-Glucose 6-phosphate + NAD+ <=> D-Glucono-1,5-lactone 6-phosphate + NADH + H+ (R10907, EC 1.1.1.363). Catalysed by glucose-6-phosphate 1-dehydrogenase: P620_13155.
(2) D-Glucono-1,5-lactone 6-phosphate <=> 6-Phospho-D-gluconate. D-Glucono-1,5-lactone 6-phosphate + H2O <=> 6-Phospho-D-gluconate (R02035, EC 3.1.1.31). Catalysed by 6-phosphogluconolactonase: P620_12655.
(3) 6-Phospho-D-gluconate <=> D-Ribulose 5-phosphate. 6-Phospho-D-gluconate + NADP+ <=> D-Ribulose 5-phosphate + CO2 + NADPH + H+ (R01528, EC 1.1.1.44). Catalysed by 6-phosphogluconate dehydrogenase: P620_03525, gnd (P620_12840). Alternatively: 6-Phospho-D-gluconate + NAD+ <=> D-Ribulose 5-phosphate + CO2 + NADH + H+ (R10221, EC 1.1.1.343). Catalysed by 6-phosphogluconate dehydrogenase: P620_03525, gnd.

[Phosphate acetyltransferase-acetate kinase pathway, acetyl-CoA => acetate (module M00579, complete in this genome)]
(1) Acetyl-CoA <=> Acetyl phosphate. Acetyl-CoA + Orthophosphate <=> CoA + Acetyl phosphate (R00230, EC 2.3.1.8). Catalysed by phosphate acetyltransferase: pta (P620_09330).
(2) Acetyl phosphate <=> Acetate. ATP + Acetate <=> ADP + Acetyl phosphate (R00315, EC 2.7.2.1). Catalysed by acetate kinase: P620_11720, P620_11725.

[Pentose phosphate pathway (Pentose phosphate cycle) (module M00004, partly present)]
(1) beta-D-Glucose 6-phosphate <=> D-Glucono-1,5-lactone 6-phosphate. Reaction R02736 (P620_13155), as in step 1 of module M00006. Alternatively: Reaction R10907 (P620_13155), as in step 1 of module M00006.
(2) D-Glucono-1,5-lactone 6-phosphate <=> 6-Phospho-D-gluconate. Reaction R02035 (P620_12655), as in step 2 of module M00006.
(3) 6-Phospho-D-gluconate <=> D-Ribulose 5-phosphate. Reaction R01528 (P620_03525, gnd), as in step 3 of module M00006. Alternatively: Reaction R10221 (P620_03525, gnd), as in step 3 of module M00006.
(4) D-Ribulose 5-phosphate <=> D-Xylulose 5-phosphate (R01529, EC 5.1.3.1). Catalysed by ribulose-phosphate 3-epimerase: P620_11230.
(5) From the product of step 3: D-Ribulose 5-phosphate <=> D-Ribose 5-phosphate. D-Ribose 5-phosphate <=> D-Ribulose 5-phosphate (R01056, EC 5.3.1.6). Catalysed by ribose 5-phosphate isomerase A: P620_13220.
(6) D-Ribose 5-phosphate + D-Xylulose 5-phosphate <=> Sedoheptulose 7-phosphate + D-Glyceraldehyde 3-phosphate. Sedoheptulose 7-phosphate + D-Glyceraldehyde 3-phosphate <=> D-Ribose 5-phosphate + D-Xylulose 5-phosphate (R01641, EC 2.2.1.1). Catalysed by transketolase: tkt (P620_09150).
(7) Sedoheptulose 7-phosphate + D-Glyceraldehyde 3-phosphate <=> D-Erythrose 4-phosphate + D-Fructose 6-phosphate. Reaction R08575. No gene is listed for this step.
(8) D-Erythrose 4-phosphate + D-Xylulose 5-phosphate <=> D-Fructose 6-phosphate + D-Glyceraldehyde 3-phosphate. D-Fructose 6-phosphate + D-Glyceraldehyde 3-phosphate <=> D-Erythrose 4-phosphate + D-Xylulose 5-phosphate (R01067, EC 2.2.1.1). Catalysed by transketolase: tkt.
(9) D-Fructose 6-phosphate <=> alpha-D-Glucose 6-phosphate. alpha-D-Glucose 6-phosphate <=> D-Fructose 6-phosphate (R13199, EC 5.3.1.9). Catalysed by glucose-6-phosphate isomerase: P620_12735.
(10) alpha-D-Glucose 6-phosphate <=> beta-D-Glucose 6-phosphate (R02739, EC 5.3.1.9). Catalysed by glucose-6-phosphate isomerase: P620_12735.

[Reductive pentose phosphate cycle (Calvin cycle) (module M00165, partly present)]
(1) CO2 + D-Ribulose 1,5-bisphosphate <=> 3-Phospho-D-glycerate. Reaction R00024. No gene is listed for this step.
(2) 3-Phospho-D-glycerate <=> 3-Phospho-D-glyceroyl phosphate. ATP + 3-Phospho-D-glycerate <=> ADP + 3-Phospho-D-glyceroyl phosphate (R01512, EC 2.7.2.3). Catalysed by phosphoglycerate kinase: pgk (P620_01540).
(3) 3-Phospho-D-glyceroyl phosphate <=> D-Glyceraldehyde 3-phosphate. D-Glyceraldehyde 3-phosphate + Orthophosphate + NAD+ <=> 3-Phospho-D-glyceroyl phosphate + NADH + H+ (R01061, EC 1.2.1.12). Catalysed by glyceraldehyde 3-phosphate dehydrogenase (phosphorylating): gap (P620_03210), gap (P620_13400).
(4) D-Glyceraldehyde 3-phosphate <=> Glycerone phosphate (R01015, EC 5.3.1.1). Catalysed by triosephosphate isomerase (TIM): P620_06150.
(5) D-Glyceraldehyde 3-phosphate + Glycerone phosphate <=> D-Fructose 1,6-bisphosphate. D-Fructose 1,6-bisphosphate <=> Glycerone phosphate + D-Glyceraldehyde 3-phosphate (R01068, EC 4.1.2.13). Catalysed by fructose-bisphosphate aldolase, class II: fba (P620_11090).
(6) D-Fructose 1,6-bisphosphate <=> D-Fructose 6-phosphate. D-Fructose 1,6-bisphosphate + H2O <=> D-Fructose 6-phosphate + Orthophosphate (R00762, EC 3.1.3.11). Catalysed by fructose-1,6-bisphosphatase III: P620_01605.
(7) D-Fructose 6-phosphate + D-Glyceraldehyde 3-phosphate <=> D-Erythrose 4-phosphate + D-Xylulose 5-phosphate. Reaction R01067 (tkt), as in step 8 of module M00004.
(8) D-Erythrose 4-phosphate + Glycerone phosphate <=> Sedoheptulose 1,7-bisphosphate. Sedoheptulose 1,7-bisphosphate <=> Glycerone phosphate + D-Erythrose 4-phosphate (R01829, EC 4.1.2.13). Catalysed by fructose-bisphosphate aldolase, class II: fba.
(9) From the product of step 7: D-Erythrose 4-phosphate + D-Fructose 6-phosphate <=> Sedoheptulose 7-phosphate + D-Glyceraldehyde 3-phosphate. Reaction R08575. No gene is listed for this step.
(10) From the product of step 8: Sedoheptulose 1,7-bisphosphate <=> Sedoheptulose 7-phosphate. Reaction R01845. No gene is listed for this step.
(11) Sedoheptulose 7-phosphate + D-Glyceraldehyde 3-phosphate <=> D-Ribose 5-phosphate + D-Xylulose 5-phosphate. Reaction R01641 (tkt), as in step 6 of module M00004.
(12) D-Ribose 5-phosphate <=> D-Ribulose 5-phosphate. Reaction R01056 (P620_13220), as in step 5 of module M00004.
(13) From the product of step 11: D-Xylulose 5-phosphate <=> D-Ribulose 5-phosphate. Reaction R01529 (P620_11230), as in step 4 of module M00004.
(14) D-Ribulose 5-phosphate <=> D-Ribulose 1,5-bisphosphate. Reaction R01523. No gene is listed for this step.

[Semi-phosphorylative Entner-Doudoroff pathway, gluconate => glycerate-3P (module M00308, partly present)]
(1) D-Gluconic acid <=> 2-Dehydro-3-deoxy-D-gluconate. Reaction R01538. No gene is listed for this step.
(2) 2-Dehydro-3-deoxy-D-gluconate <=> 2-Dehydro-3-deoxy-6-phospho-D-gluconate. ATP + 2-Dehydro-3-deoxy-D-gluconate <=> ADP + 2-Dehydro-3-deoxy-6-phospho-D-gluconate (R01541, EC 2.7.1.45). Catalysed by 2-dehydro-3-deoxygluconokinase: P620_09160.
(3) 2-Dehydro-3-deoxy-6-phospho-D-gluconate <=> D-Glyceraldehyde 3-phosphate + Pyruvate (R05605, EC 4.1.2.14). Catalysed by 2-dehydro-3-deoxyphosphogluconate aldolase / (4S)-4-hydroxy-2-oxoglutarate aldolase: P620_09155.
(4) D-Glyceraldehyde 3-phosphate <=> 3-Phospho-D-glyceroyl phosphate. Reaction R01061 (gap), as in step 3 of module M00165.
(5) 3-Phospho-D-glyceroyl phosphate <=> 3-Phospho-D-glycerate. Reaction R01512 (pgk), as in step 2 of module M00165.

[Further reactions]
Acetyl-CoA <=> Malonyl-CoA. ATP + Acetyl-CoA + HCO3- <=> ADP + Orthophosphate + Malonyl-CoA (R00742, EC 6.4.1.2). Catalysed by acetyl-CoA carboxylase, biotin carboxylase subunit: accC (P620_04265); acetyl-CoA carboxylase carboxyl transferase subunit alpha: accA (P620_04275); acetyl-CoA carboxylase carboxyl transferase subunit beta: P620_04270; acetyl-CoA carboxylase biotin carboxyl carrier protein: P620_04255, P620_06425.
Acetoacetyl-CoA <=> Acetyl-CoA. 2 Acetyl-CoA <=> CoA + Acetoacetyl-CoA (R00238, EC 2.3.1.9). Catalysed by acetyl-CoA C-acetyltransferase: P620_08565, P620_10085.
2-Hydroxymuconate <=> gamma-Oxalocrotonate (R03966, EC 5.3.2.6). Catalysed by 4-oxalocrotonate tautomerase: P620_03290.
Acetaldehyde <=> Acetyl-CoA. Acetaldehyde + CoA + NAD+ <=> Acetyl-CoA + NADH + H+ (R00228, EC 1.2.1.10). Catalysed by acetaldehyde dehydrogenase / alcohol dehydrogenase: P620_12660.
2-Hydroxy-5-methyl-cis,cis-muconate <=> 2-Oxo-5-methyl-cis-muconate (R05389, EC 5.3.2.6). Catalysed by 4-oxalocrotonate tautomerase: P620_03290.
Acetyl-CoA <=> Pyruvate. 2 Reduced ferredoxin + Acetyl-CoA + CO2 + 2 H+ <=> 2 Oxidized ferredoxin + Pyruvate + CoA (R01196, EC 1.2.7.1). Catalysed by pyruvate-ferredoxin/flavodoxin oxidoreductase: nifJ (P620_02640).
Acetyl-CoA <=> Pyruvate. Pyruvate + CoA + Oxidized flavodoxin <=> Acetyl-CoA + CO2 + Reduced flavodoxin (R10866, EC 1.2.8.1). Catalysed by pyruvate-ferredoxin/flavodoxin oxidoreductase: nifJ.
Pyruvate <=> Oxaloacetate. ATP + Pyruvate + HCO3- <=> ADP + Orthophosphate + Oxaloacetate (R00344, EC 6.4.1.1). Catalysed by pyruvate carboxylase: P620_03685.
2-Oxoglutarate <=> Isocitrate. Isocitrate + NADP+ <=> 2-Oxoglutarate + CO2 + NADPH + H+ (R00267, EC 1.1.1.42). Catalysed by isocitrate dehydrogenase: P620_03700.
Isocitrate <=> cis-Aconitate. Isocitrate <=> cis-Aconitate + H2O (R01900, EC 4.2.1.3). Catalysed by aconitate hydratase A / 2-methylisocitrate dehydratase: acnA (P620_03695).
cis-Aconitate <=> Citrate. Citrate <=> cis-Aconitate + H2O (R01325, EC 4.2.1.3). Catalysed by aconitate hydratase A / 2-methylisocitrate dehydratase: acnA.
Oxaloacetate + Acetyl-CoA <=> Citrate. Citrate + CoA <=> Acetyl-CoA + H2O + Oxaloacetate (R00351, EC 2.3.3.5). Catalysed by 2-methylcitrate synthase: P620_03690.
Isocitrate <=> Oxalosuccinate. Isocitrate + NADP+ <=> Oxalosuccinate + NADPH + H+ (R01899, EC 1.1.1.42). Catalysed by isocitrate dehydrogenase: P620_03700.
Oxalosuccinate <=> 2-Oxoglutarate. Oxalosuccinate <=> 2-Oxoglutarate + CO2 (R00268, EC 1.1.1.42). Catalysed by isocitrate dehydrogenase: P620_03700.
2-Oxoglutarate <=> L-Glutamate. L-Glutamate + NADP+ + H2O <=> 2-Oxoglutarate + Ammonia + NADPH + H+ (R00248, EC 1.4.1.13, 1.4.1.4). Catalysed by glutamate dehydrogenase (NADP+): P620_14270; glutamate synthase (NADPH) large chain: P620_07280; glutamate synthase (NADPH) small chain: P620_07275.
Glycine <=> L-Serine. 5,10-Methylenetetrahydrofolate + Glycine + H2O <=> Tetrahydrofolate + L-Serine (R00945, EC 2.1.2.1). Catalysed by glycine hydroxymethyltransferase: glyA (P620_03425).
D-Glycerate <=> 2-Phospho-D-glycerate. D-Glycerate + ATP <=> 2-Phospho-D-glycerate + ADP (R08572, EC 2.7.1.165). Catalysed by glycerate 2-kinase: P620_04640.
2-Phospho-D-glycerate <=> Phosphoenolpyruvate. 2-Phospho-D-glycerate <=> Phosphoenolpyruvate + H2O (R00658, EC 4.2.1.11). Catalysed by enolase 1/2/3: P620_01705, P620_03630.
Formate + Tetrahydrofolate <=> 10-Formyltetrahydrofolate. Tetrahydrofolate + Formate + ATP <=> ADP + Orthophosphate + 10-Formyltetrahydrofolate (R00943, EC 6.3.4.3). Catalysed by formate--tetrahydrofolate ligase: P620_05395.
10-Formyltetrahydrofolate <=> 5,10-Methenyltetrahydrofolate. 5,10-Methenyltetrahydrofolate + H2O <=> 10-Formyltetrahydrofolate + H+ (R01655, EC 3.5.4.9). Catalysed by methylenetetrahydrofolate dehydrogenase (NADP+) / methenyltetrahydrofolate cyclohydrolase: P620_04625.
5,10-Methenyltetrahydrofolate <=> 5,10-Methylenetetrahydrofolate. 5,10-Methylenetetrahydrofolate + NADP+ <=> 5,10-Methenyltetrahydrofolate + NADPH (R01220, EC 1.5.1.5). Catalysed by methylenetetrahydrofolate dehydrogenase (NADP+) / methenyltetrahydrofolate cyclohydrolase: P620_04625.
5,10-Methylenetetrahydrofolate <=> 5-Methyltetrahydrofolate. 5-Methyltetrahydrofolate + NAD+ <=> 5,10-Methylenetetrahydrofolate + NADH + H+ (R07168, EC 1.5.1.54). Catalysed by methylenetetrahydrofolate reductase (NADH): metF (P620_07115).
L-Aspartate <=> 4-Phospho-L-aspartate. ATP + L-Aspartate <=> ADP + 4-Phospho-L-aspartate (R00480, EC 2.7.2.4). Catalysed by aspartate kinase: P620_04070.
4-Phospho-L-aspartate <=> L-Aspartate 4-semialdehyde. L-Aspartate 4-semialdehyde + Orthophosphate + NADP+ <=> 4-Phospho-L-aspartate + NADPH + H+ (R02291, EC 1.2.1.11). Catalysed by aspartate-semialdehyde dehydrogenase: P620_09135.
D-Galacturonate <=> D-Tagaturonate (R01983, EC 5.3.1.12). Catalysed by glucuronate isomerase: P620_09165.
D-Fructose 6-phosphate <=> D-Fructose 1,6-bisphosphate. ATP + D-Fructose 6-phosphate <=> ADP + D-Fructose 1,6-bisphosphate (R00756, EC 2.7.1.11). Catalysed by 6-phosphofructokinase 1: pfkA (P620_07640).
(Z)-But-2-ene-1,2,3-tricarboxylate <=> (2S,3R)-3-Hydroxybutane-1,2,3-tricarboxylate. (2S,3R)-3-Hydroxybutane-1,2,3-tricarboxylate <=> (Z)-But-2-ene-1,2,3-tricarboxylate + H2O (R04425, EC 4.2.1.99). Catalysed by aconitate hydratase A / 2-methylisocitrate dehydratase: acnA.
Pyruvate <=> Phosphoenolpyruvate. ATP + Pyruvate <=> ADP + Phosphoenolpyruvate (R00200, EC 2.7.1.40). Catalysed by pyruvate kinase: pyk (P620_07635).
Pyruvate <=> Acetyl-CoA. Pyruvate + CoA + NAD+ <=> Acetyl-CoA + CO2 + NADH + H+ (R00209, EC 1.2.1.104). Catalysed by pyruvate dehydrogenase E1 component subunit alpha: P620_00240; pyruvate dehydrogenase E1 component subunit beta: P620_00235; dihydrolipoyl dehydrogenase: lpdA (P620_00225); pyruvate dehydrogenase E2 component (dihydrolipoyllysine-residue acetyltransferase): P620_00230.
Pyruvate <=> Acetyl-CoA. Acetyl-CoA + Formate <=> CoA + Pyruvate (R00212, EC 2.3.1.54). Catalysed by formate C-acetyltransferase: pflB (P620_03660).
L-Glutamate <=> L-Glutamine. 2 L-Glutamate + NADP+ <=> L-Glutamine + 2-Oxoglutarate + NADPH + H+ (R00114, EC 1.4.1.13). Catalysed by glutamate synthase (NADPH) large chain: P620_07280; glutamate synthase (NADPH) small chain: P620_07275.
2-Oxoglutarate <=> Succinyl-CoA. 2-Oxoglutarate + CoA + NAD+ <=> Succinyl-CoA + CO2 + NADH + H+ (R08549, EC 1.2.1.105). Catalysed by dihydrolipoyl dehydrogenase: lpdA.
L-Glutamate <=> 4-Aminobutanoate. L-Glutamate <=> 4-Aminobutanoate + CO2 (R00261, EC 4.1.1.15). Catalysed by glutamate decarboxylase: P620_07300.
3-Phospho-D-glycerate <=> 3-Phosphonooxypyruvate. 3-Phospho-D-glycerate + NAD+ <=> 3-Phosphonooxypyruvate + NADH + H+ (R01513, EC 1.1.1.95). Catalysed by D-3-phosphoglycerate dehydrogenase / 2-oxoglutarate reductase: P620_03440.
D-Fructose 6-phosphate <=> D-Erythrose 4-phosphate. D-Fructose 6-phosphate + Orthophosphate <=> Acetyl phosphate + D-Erythrose 4-phosphate + H2O (R00761, EC 4.1.2.22). Catalysed by xylulose-5-phosphate/fructose-6-phosphate phosphoketolase: P620_08225.
D-Ribose 5-phosphate <=> 5-Phospho-alpha-D-ribose 1-diphosphate. ATP + D-Ribose 5-phosphate <=> AMP + 5-Phospho-alpha-D-ribose 1-diphosphate (R01049, EC 2.7.6.1). Catalysed by ribose-phosphate pyrophosphokinase: P620_04445, P620_10485.
L-Serine <=> O-Acetyl-L-serine. L-Serine + Acetyl-CoA <=> O-Acetyl-L-serine + CoA (R00586, EC 2.3.1.30). Catalysed by serine O-acetyltransferase: cysE (P620_10465).
Hydrogen sulfide + O-Acetyl-L-serine <=> Acetate + L-Cysteine. O-Acetyl-L-serine + Hydrogen sulfide <=> L-Cysteine + Acetate (R00897, EC 2.5.1.47). Catalysed by cysteine synthase: cysK (P620_03025), cysK (P620_04285).
L-Serine <=> 5,10-Methylenetetrahydromethanopterin. L-Serine + 5,6,7,8-Tetrahydromethanopterin <=> 5,10-Methylenetetrahydromethanopterin + Glycine + H2O (R09099, EC 2.1.2.1). Catalysed by glycine hydroxymethyltransferase: glyA.
2-Phospho-D-glycerate <=> 3-Phospho-D-glycerate (R01518, EC 5.4.2.11). Catalysed by 2,3-bisphosphoglycerate-dependent phosphoglycerate mutase: P620_02125, P620_09630.
alpha-D-Glucose 6-phosphate <=> beta-D-Fructose 6-phosphate (R02740, EC 5.3.1.9). Catalysed by glucose-6-phosphate isomerase: P620_12735.
D-Gluconic acid <=> 6-Phospho-D-gluconate. ATP + D-Gluconic acid <=> ADP + 6-Phospho-D-gluconate (R01737, EC 2.7.1.12). Catalysed by gluconokinase: gntK (P620_12835).
L-Aspartate 4-semialdehyde <=> (2S,4S)-4-Hydroxy-2,3,4,5-tetrahydrodipicolinate. L-Aspartate 4-semialdehyde + Pyruvate <=> (2S,4S)-4-Hydroxy-2,3,4,5-tetrahydrodipicolinate + H2O (R10147, EC 4.3.3.7). Catalysed by 4-hydroxy-tetrahydrodipicolinate synthase: P620_09125.
Ammonia <=> L-Glutamine. ATP + L-Glutamate + Ammonia <=> ADP + Orthophosphate + L-Glutamine (R00253, EC 6.3.1.2). Catalysed by glutamine synthetase: glnA (P620_13035).
Acrylic acid <=> Acrylamide. Acrylic acid + Ammonia <=> Acrylamide + H2O (R05551, EC 3.5.1.4). Catalysed by amidase: P620_01150.
3'-Phosphoadenylyl sulfate <=> Adenylyl sulfate. 3'-Phosphoadenylyl sulfate + H2O <=> Adenylyl sulfate + Orthophosphate (R00508, EC 3.1.3.7). Catalysed by bifunctional oligoribonuclease and PAP phosphatase NrnA: P620_04045.
O-Succinyl-L-homoserine + Hydrogen sulfide <=> L-Homocysteine + Succinate (R01288, EC 2.5.1.48). Catalysed by cystathionine gamma-synthase: P620_11195.
Carbamoyl phosphate <=> Ammonia + CO2. ATP + Ammonia + HCO3- <=> ADP + Carbamoyl phosphate + H2O (R00150, EC 2.7.2.2). Catalysed by carbamate kinase: arcC (P620_09545), arcC (P620_11820), arcC (P620_11825).
D-Glucose 1-phosphate <=> UDP-glucose. UTP + D-Glucose 1-phosphate <=> Diphosphate + UDP-glucose (R00289, EC 2.7.7.9). Catalysed by UTP--glucose-1-phosphate uridylyltransferase: galU (P620_07665).
UDP-glucose <=> UDP-glucuronate. UDP-glucose + H2O + 2 NAD+ <=> UDP-glucuronate + 2 NADH + 2 H+ (R00286, EC 1.1.1.22). Catalysed by UDPglucose 6-dehydrogenase: P620_06670, P620_14690.
O-Phospho-L-serine <=> L-Serine. O-Phospho-L-serine + H2O <=> L-Serine + Orthophosphate (R00582, EC 3.1.3.3). Catalysed by phosphoserine phosphatase: serB (P620_03445).
(R)-Lactate <=> Pyruvate. (R)-Lactate + NAD+ <=> Pyruvate + NADH + H+ (R00704, EC 1.1.1.28). Catalysed by D-lactate dehydrogenase (quinone): P620_14365.
Ethanol <=> Acetaldehyde. Ethanol + NAD+ <=> Acetaldehyde + NADH + H+ (R00754, EC 1.1.1.1). Catalysed by acetaldehyde dehydrogenase / alcohol dehydrogenase: P620_12660; alcohol dehydrogenase, propanol-preferring: P620_10220.
D-Fructose 1-phosphate <=> Glycerone phosphate. D-Fructose 1-phosphate <=> Glycerone phosphate + D-Glyceraldehyde (R02568, EC 4.1.2.13). Catalysed by fructose-bisphosphate aldolase, class II: fba.
D-Glucose 1-phosphate <=> alpha-D-Glucose. D-Glucose 1-phosphate + H2O <=> alpha-D-Glucose + Orthophosphate (R00947, EC 3.1.3.10). Catalysed by glucose-1-phosphatase: P620_00660.
alpha-D-Glucose <=> beta-D-Glucose (R01602, EC 5.1.3.3). Catalysed by aldose 1-epimerase: P620_08250, galM (P620_11460).
beta-D-Glucose <=> beta-D-Glucose 6-phosphate. ATP + beta-D-Glucose <=> ADP + beta-D-Glucose 6-phosphate (R01600, EC 2.7.1.2). Catalysed by glucokinase: P620_11780.
alpha-D-Glucose <=> alpha-D-Glucose 6-phosphate. ATP + alpha-D-Glucose <=> ADP + alpha-D-Glucose 6-phosphate (R01786, EC 2.7.1.2). Catalysed by glucokinase: P620_11780.
Butanal <=> Butanoyl-CoA. Butanal + CoA + NAD+ <=> Butanoyl-CoA + NADH + H+ (R01172, EC 1.2.1.10). Catalysed by acetaldehyde dehydrogenase / alcohol dehydrogenase: P620_12660.
Benzoyl phosphate <=> Benzoate. Benzoyl phosphate + H2O <=> Benzoate + Orthophosphate (R01421, EC 3.6.1.7). Catalysed by acylphosphatase: P620_03450.
D-Glucuronate <=> D-Fructuronate (R01482, EC 5.3.1.12). Catalysed by glucuronate isomerase: P620_09165.
L-Homoserine <=> O-Phospho-L-homoserine. ATP + L-Homoserine <=> ADP + O-Phospho-L-homoserine (R01771, EC 2.7.1.39). Catalysed by homoserine kinase: P620_06285.
O-Phospho-L-homoserine <=> L-Threonine. O-Phospho-L-homoserine + H2O <=> L-Threonine + Orthophosphate (R01466, EC 4.2.3.1). Catalysed by threonine synthase: P620_12160.
L-Homoserine <=> L-Aspartate 4-semialdehyde. L-Homoserine + NAD+ <=> L-Aspartate 4-semialdehyde + NADH + H+ (R01773, EC 1.1.1.3). Catalysed by homoserine dehydrogenase: P620_06280.
L-Homoserine <=> L-Aspartate 4-semialdehyde. L-Homoserine + NADP+ <=> L-Aspartate 4-semialdehyde + NADPH + H+ (R01775, EC 1.1.1.3). Catalysed by homoserine dehydrogenase: P620_06280.
L-Homoserine <=> O-Succinyl-L-homoserine. Succinyl-CoA + L-Homoserine <=> CoA + O-Succinyl-L-homoserine (R01777, EC 2.3.1.46). Catalysed by homoserine O-succinyltransferase/O-acetyltransferase: P620_11200.
(S)-Lactate <=> Pyruvate. (S)-Lactate + NAD+ <=> Pyruvate + NADH + H+ (R00703, EC 1.1.1.27). Catalysed by L-lactate dehydrogenase: P620_02310, P620_06120, P620_07630.
(S)-Lactate <=> (S)-Malate. (S)-Malate <=> (S)-Lactate + CO2 (R11074, EC 4.1.1.101). Catalysed by malolactic enzyme: P620_04890.
D-Mannonate <=> D-Fructuronate. D-Mannonate + NAD+ <=> D-Fructuronate + NADH + H+ (R02454, EC 1.1.1.57). Catalysed by fructuronate reductase: P620_09190.
meso-2,6-Diaminoheptanedioate <=> L-Lysine. meso-2,6-Diaminoheptanedioate <=> L-Lysine + CO2 (R00451, EC 4.1.1.20). Catalysed by diaminopimelate decarboxylase: P620_07270.
D-Fructose <=> D-Fructose 1-phosphate. Protein N(pi)-phospho-L-histidine + D-Fructose <=> Protein histidine + D-Fructose 1-phosphate (R03232, EC 2.7.1.202). Catalysed by fructose PTS system EIIBC or EIIC component: P620_05520.
2-Carboxy-2,5-dihydro-5-oxofuran-2-acetate <=> 2-Oxo-2,3-dihydrofuran-5-acetate. 2-Carboxy-2,5-dihydro-5-oxofuran-2-acetate <=> 2-Oxo-2,3-dihydrofuran-5-acetate + CO2 (R03470, EC 4.1.1.44). Catalysed by 4-carboxymuconolactone decarboxylase: P620_08400, P620_11420.
O-Phospho-L-serine <=> 3-Phosphonooxypyruvate. O-Phospho-L-serine + 2-Oxoglutarate <=> 3-Phosphonooxypyruvate + L-Glutamate (R04173, EC 2.6.1.52). Catalysed by phosphoserine aminotransferase: P620_03435.
2,3,4,5-Tetrahydrodipicolinate <=> (2S,4S)-4-Hydroxy-2,3,4,5-tetrahydrodipicolinate. 2,3,4,5-Tetrahydrodipicolinate + NAD+ + H2O <=> (2S,4S)-4-Hydroxy-2,3,4,5-tetrahydrodipicolinate + NADH + H+ (R04198, EC 1.17.1.8). Catalysed by 4-hydroxy-tetrahydrodipicolinate reductase: P620_08515.
2,3,4,5-Tetrahydrodipicolinate <=> (2S,4S)-4-Hydroxy-2,3,4,5-tetrahydrodipicolinate. 2,3,4,5-Tetrahydrodipicolinate + NADP+ + H2O <=> (2S,4S)-4-Hydroxy-2,3,4,5-tetrahydrodipicolinate + NADPH + H+ (R04199, EC 1.17.1.8). Catalysed by 4-hydroxy-tetrahydrodipicolinate reductase: P620_08515.
2,3,4,5-Tetrahydrodipicolinate <=> N-Succinyl-2-L-amino-6-oxoheptanedioate. Succinyl-CoA + 2,3,4,5-Tetrahydrodipicolinate + H2O <=> CoA + N-Succinyl-2-L-amino-6-oxoheptanedioate (R04365, EC 2.3.1.117). Catalysed by 2,3,4,5-tetrahydropyridine-2,6-dicarboxylate N-succinyltransferase: dapD (P620_01735).
N-Succinyl-LL-2,6-diaminoheptanedioate <=> N-Succinyl-2-L-amino-6-oxoheptanedioate. N-Succinyl-LL-2,6-diaminoheptanedioate + 2-Oxoglutarate <=> N-Succinyl-2-L-amino-6-oxoheptanedioate + L-Glutamate (R04475, EC 2.6.1.17). Catalysed by acetylornithine/N-succinyldiaminopimelate aminotransferase: P620_04370.
trans-3-Chloro-2-propene-1-ol <=> trans-3-Chloroallyl aldehyde. trans-3-Chloro-2-propene-1-ol + NAD+ <=> trans-3-Chloroallyl aldehyde + NADH + H+ (R05233, EC 1.1.1.1). Catalysed by acetaldehyde dehydrogenase / alcohol dehydrogenase: P620_12660; alcohol dehydrogenase, propanol-preferring: P620_10220.
cis-3-Chloro-2-propene-1-ol <=> cis-3-Chloroallyl aldehyde. cis-3-Chloro-2-propene-1-ol + NAD+ <=> cis-3-Chloroallyl aldehyde + NADH + H+ (R05234, EC 1.1.1.1). Catalysed by acetaldehyde dehydrogenase / alcohol dehydrogenase: P620_12660; alcohol dehydrogenase, propanol-preferring: P620_10220.
D-Mannonate <=> 2-Dehydro-3-deoxy-D-gluconate. D-Mannonate <=> 2-Dehydro-3-deoxy-D-gluconate + H2O (R05606, EC 4.2.1.8). Catalysed by mannonate dehydratase: uxuA (P620_09180).
1-Hydroxymethylnaphthalene <=> 1-Naphthaldehyde. 1-Hydroxymethylnaphthalene + NAD+ <=> 1-Naphthaldehyde + NADH + H+ (R06917, EC 1.1.1.1). Catalysed by acetaldehyde dehydrogenase / alcohol dehydrogenase: P620_12660; alcohol dehydrogenase, propanol-preferring: P620_10220.
(2-Naphthyl)methanol <=> 2-Naphthaldehyde. (2-Naphthyl)methanol + NAD+ <=> 2-Naphthaldehyde + NADH + H+ (R06927, EC 1.1.1.1). Catalysed by acetaldehyde dehydrogenase / alcohol dehydrogenase: P620_12660; alcohol dehydrogenase, propanol-preferring: P620_10220.
2-Phenylacetamide <=> Phenylacetic acid. 2-Phenylacetamide + H2O <=> Phenylacetic acid + Ammonia (R02540, EC 3.5.1.4). Catalysed by amidase: P620_01150.
Benzamide <=> Benzoate. Benzamide + H2O <=> Benzoate + Ammonia (R05590, EC 3.5.1.4). Catalysed by amidase: P620_01150.

[Modules complete in this genome]
Pentose phosphate pathway, oxidative phase, glucose-6P => ribulose-5P (M00006)
Phosphate acetyltransferase-acetate kinase pathway, acetyl-CoA => acetate (M00579)

[Related pathways]
Glycolysis / Gluconeogenesis; Citrate cycle (TCA cycle); Pentose phosphate pathway; Fructose and mannose metabolism; Purine metabolism; Glycine, serine and threonine metabolism; Lysine biosynthesis; Lysine degradation; Tyrosine metabolism; Phenylalanine metabolism; Benzoate degradation; Inositol phosphate metabolism; Pyruvate metabolism; Chloroalkane and chloroalkene degradation; Naphthalene degradation; Aminobenzoate degradation; Glyoxylate and dicarboxylate metabolism; Styrene degradation; Methane metabolism; Vitamin B6 metabolism; Nicotinate and nicotinamide metabolism; Nitrogen metabolism; Sulfur metabolism
